reductive TCA cycle I in Roseburia intestinalis
Subsystem of Generated by homology with MetaCyc database (JunGeng/Microbiota-D3), a genome-scale metabolic model of Roseburia intestinalis. It holds 3 reactions and 4 genes.

1. fumarase;fumarate hydratase;fumarase C;fumarase A;fumarase B (FUMHYDR-RXN), EC 4.2.1.2
   (S)-malate ⇌ fumarate + H2O  (system)
   Genes: WP_044999171.1
   Rhea 12463; KEGG R01082

2. pyruvate synthase;pyruvate:ferredoxin oxidoreductase;pyruvate ferredoxin oxidoreductase;pyruvate-ferredoxin oxidoreductase (PYRUFLAVREDUCT-RXN), EC 1.2.7.1
   CoA + 2 Oxidized-ferredoxins + pyruvate ⇌ acetyl-CoA + CO2 + H+ + 2 Reduced-ferredoxins  (system)
   Genes: WP_006857137.1 or WP_006857953.1
   Rhea 12768; KEGG R01196

3. isocitrate dehydrogenase;NADP-dependent isocitrate dehydrogenase;NADP+-dependent isocitrate dehydrogenase (ISOCITDEH-RXN), EC 1.1.1.42
   NADP+ + D-threo-isocitrate ⇌ 2-oxoglutarate + CO2 + NADPH  (system)
   Genes: WP_015560519.1
   Rhea 19632; KEGG R00267